A KEGG organism pathway
Organism: Amygdalobacter nucleatus (Prokaryotes > Bacteria > Clostridia > Amygdalobacter)
The steps and any description are KEGG's general ones. This genome's genes are matched to them by orthology.

Reaction sequence 1
(1) Glycerone phosphate <=> D-Glyceraldehyde 3-phosphate. D-Glyceraldehyde 3-phosphate <=> Glycerone phosphate (R01015, EC 5.3.1.1). Catalysed by triosephosphate isomerase (TIM): tpiA (PYS63_05720).
(2) D-Glyceraldehyde 3-phosphate <=> 3-Phospho-D-glyceroyl phosphate. D-Glyceraldehyde 3-phosphate + Orthophosphate + NAD+ <=> 3-Phospho-D-glyceroyl phosphate + NADH + H+ (R01061, EC 1.2.1.12). Catalysed by glyceraldehyde 3-phosphate dehydrogenase (phosphorylating): gap (PYS63_02565).
(3) 3-Phospho-D-glyceroyl phosphate <=> 3-Phospho-D-glycerate. ATP + 3-Phospho-D-glycerate <=> ADP + 3-Phospho-D-glyceroyl phosphate (R01512, EC 2.7.2.3). Catalysed by phosphoglycerate kinase: tpiA.
(4) 3-Phospho-D-glycerate <=> 2-Phospho-D-glycerate. 2-Phospho-D-glycerate <=> 3-Phospho-D-glycerate (R01518, EC 5.4.2.11). Catalysed by 2,3-bisphosphoglycerate-dependent phosphoglycerate mutase: gpmA (PYS63_00180).
(5) 2-Phospho-D-glycerate <=> Phosphoenolpyruvate. 2-Phospho-D-glycerate <=> Phosphoenolpyruvate + H2O (R00658, EC 4.2.1.11). Catalysed by enolase 1/2/3: eno (PYS63_06880).
(6) Phosphoenolpyruvate => Pyruvate. ATP + Pyruvate <=> ADP + Phosphoenolpyruvate (R00200, EC 2.7.1.40). Catalysed by pyruvate kinase: pyk (PYS63_02430).

Reaction sequence 2 (genes listed for only part of it)
(1) D-Fructose 6-phosphate + D-Glyceraldehyde 3-phosphate <=> D-Erythrose 4-phosphate + D-Xylulose 5-phosphate (R01067, EC 2.2.1.1). Catalysed by transketolase: PYS63_04870.
(2) D-Erythrose 4-phosphate + D-Fructose 6-phosphate <=> Sedoheptulose 7-phosphate + D-Glyceraldehyde 3-phosphate. Reaction R08575. No gene is listed for this step.
(3) Sedoheptulose 7-phosphate + D-Glyceraldehyde 3-phosphate <=> D-Ribose 5-phosphate + D-Xylulose 5-phosphate (R01641, EC 2.2.1.1). Catalysed by transketolase: PYS63_04870.
(4) D-Xylulose 5-phosphate <=> D-Ribulose 5-phosphate. D-Ribulose 5-phosphate <=> D-Xylulose 5-phosphate (R01529, EC 5.1.3.1). Catalysed by ribulose-phosphate 3-epimerase: rpe (PYS63_03575).
(5) D-Ribulose 5-phosphate <=> D-Ribose 5-phosphate. D-Ribose 5-phosphate <=> D-Ribulose 5-phosphate (R01056, EC 5.3.1.6). Catalysed by ribose 5-phosphate isomerase B: rpiB (PYS63_00105).

Reaction sequence 3 (genes listed for only part of it)
(1) D-Ribulose 5-phosphate + Formaldehyde <=> D-arabino-Hex-3-ulose 6-phosphate. Reaction R05338. No gene is listed for this step.
(2) D-arabino-Hex-3-ulose 6-phosphate <=> D-Fructose 6-phosphate. Reaction R05339. No gene is listed for this step.
(3) D-Fructose 6-phosphate <=> D-Fructose 1,6-bisphosphate. ATP + D-Fructose 6-phosphate <=> ADP + D-Fructose 1,6-bisphosphate (R00756, EC 2.7.1.11). Catalysed by 6-phosphofructokinase 1: pfkA (PYS63_03605); ATP-dependent phosphofructokinase / diphosphate-dependent phosphofructokinase: PYS63_00415.
(4) D-Fructose 1,6-bisphosphate <=> D-Glyceraldehyde 3-phosphate. D-Fructose 1,6-bisphosphate <=> Glycerone phosphate + D-Glyceraldehyde 3-phosphate (R01068, EC 4.1.2.13). Catalysed by fructose-bisphosphate aldolase, class II: PYS63_01445, PYS63_02175.

Further reactions
  L-Cystathionine => L-Homocysteine. L-Cystathionine + H2O <=> L-Homocysteine + Ammonia + Pyruvate (R01286, EC 4.4.1.13). Catalysed by cysteine-S-conjugate beta-lyase: PYS63_00495, PYS63_01515.
  L-Methionine => S-Adenosyl-L-methionine. Orthophosphate + Diphosphate + S-Adenosyl-L-methionine <=> ATP + L-Methionine + H2O (R00177, EC 2.5.1.6). Catalysed by S-adenosylmethionine synthetase: metK (PYS63_04160).
  Carbamoyl phosphate + L-Ornithine => L-Citrulline. Carbamoyl phosphate + L-Ornithine <=> Orthophosphate + L-Citrulline (R01398, EC 2.1.3.3). Catalysed by ornithine carbamoyltransferase: argF (PYS63_05350).
  D-Ribose 5-phosphate => 5-Phospho-alpha-D-ribose 1-diphosphate. ATP + D-Ribose 5-phosphate <=> AMP + 5-Phospho-alpha-D-ribose 1-diphosphate (R01049, EC 2.7.6.1). Catalysed by ribose-phosphate pyrophosphokinase: prs (PYS63_03095), PYS63_03100.
  L-Aspartate => L-Asparagine. ATP + L-Aspartate + L-Glutamine + H2O <=> AMP + Diphosphate + L-Asparagine + L-Glutamate (R00578, EC 6.3.5.4). Catalysed by asparagine synthase (glutamine-hydrolysing): asnB (PYS63_05995).
  L-Glutamate => L-Glutamine. ATP + L-Glutamate + Ammonia <=> ADP + Orthophosphate + L-Glutamine (R00253, EC 6.3.1.2). Catalysed by glutamine synthetase: glnA (PYS63_01390).

Name of this pathway: Biosynthesis of amino acids - Amygdalobacter nucleatus
KEGG pathway anq01230
Class: Pathway map

Modules complete in this genome
  Glycolysis, core module involving three-carbon compounds (M00002)
  PRPP biosynthesis, ribose-5P => PRPP (M00005)
